Nitrogen Metabolism in an organism or community that the file does not name
Subsystem of target_model_temp_malcoa (kaist-sbml/gem), a genome-scale metabolic model of an organism or community that the file does not name. It holds 3 reactions and 22 genes.

reaction | equation | compartment | EC | gene rule | PMID
allantoinase | H2O + Allantoin => Allantoate + H+ | cytoplasm | 3.5.2.5 | SVEN_RS30590 or SVEN_RS05280 or SVEN_RS30310 | -
allantoicase | H2O + Allantoate => (-)-Ureidoglycolate + Urea | cytoplasm | - | SVEN_RS11965 or SVEN_RS30315 | -
Nitrate reductase (menaquinol-9) | Menaquinol 9 [cytoplasm] + 2 H+ [cytoplasm] + Nitrate [cytoplasm] => Nitrite [cytoplasm] + H2O [cytoplasm] + 2 H+ [extracellular] + Menaquinone 9 [cytoplasm] | several | - | (SCO0216 and SCO0217 and SCO0218 and SCO0219) or (SCO4947 and SCO4948 and SCO4949 and SCO4950) or (SCO6532 and SCO6533 and SCO6534 and SCO6535) or SVEN_RS35095 or SVEN_RS11130 or SVEN_RS15035 or SVEN_RS06490 or SVEN_RS02905 | -